Pentose phosphate pathway in Streptococcus mutans NFSM1
Subsystem of AGORA2 Streptococcus mutans NFSM1, a genome-scale metabolic model of Streptococcus mutans NFSM1, version 2.01. It holds 14 reactions and 18 genes.

reaction | equation | compartment | EC | gene rule | PMID
HMR_9800: ATP:Sedoheptulose 1-Phosphotransferase | Sedoheptulose + ATP <=> Sedoheptulose 1-phosphate + ADP + proton | cytosol | 2.7.1.3 | SMU68_RS07510 | -
PPM: Phosphopentomutase | alpha-D-Ribose 1-phosphate <=> alpha-D-Ribose 5-phosphate | cytosol | 5.4.2.-, 5.4.2.2, 5.4.2.7 | WP_002285283.1 or SMU68_RS05460 | -
PRPPS: Phosphoribosylpyrophosphate Synthetase | ATP + alpha-D-Ribose 5-phosphate <=> AMP + proton + 5-Phospho-alpha-D-ribose 1-diphosphate | cytosol | 2.7.6.1 | SMU68_RS01820 or SMU68_RS02715 | -
RPI: Ribose-5-Phosphate Isomerase | alpha-D-Ribose 5-phosphate <=> D-ribulose 5-phosphate(2-) | cytosol | 5.3.1.6 | SMU68_RS05465 or WP_002285282.1 | -
RPE: Ribulose 5-Phosphate 3-Epimerase | D-ribulose 5-phosphate(2-) <=> D-xylulose 5-phosphate(2-) | cytosol | 5.1.3.1 | (WP_002285432.1 or SMU68_RS03500) or (WP_002285358.1 or SMU68_RS04470) | -
TKT1: Transketolase | alpha-D-Ribose 5-phosphate + D-xylulose 5-phosphate(2-) <=> Glyceraldehyde 3-phosphate + Sedoheptulose 7-phosphate | cytosol | 2.2.1.1 | SMU68_RS00375 or WP_002285692.1 | -
DRPAr: 2-Deoxy-D-ribose-5-phosphate acetaldehyde-lyase | 2-deoxy-D-ribose 5-phosphate(2-) <=> Acetaldehyde + Glyceraldehyde 3-phosphate | cytosol | 4.1.2.4 | SMU68_RS07525 | -
TALA: Transaldolase | Glyceraldehyde 3-phosphate + Sedoheptulose 7-phosphate <=> D-Erythrose 4-phosphate + D-Fructose 6-phosphate | cytosol | 2.2.1.2 | SMU68_RS05280 or WP_002280701.1 | -
FBA3: Sedoheptulose 1,7-bisphosphate D-glyceraldehyde-3-phosphate-lyase | Sedoheptulose 1,7-bisphosphate <=> Dihydroxyacetone phosphate + D-Erythrose 4-phosphate | cytosol | 4.1.2.13 | SMU68_RS06435 | -
TKT2: Transketolase | D-Erythrose 4-phosphate + D-xylulose 5-phosphate(2-) <=> D-Fructose 6-phosphate + Glyceraldehyde 3-phosphate | cytosol | 2.2.1.1 | SMU68_RS00375 or WP_002285692.1 | -
PFK_3: ATPSedoheptulose 7-phosphate 1-phosphotransferase | ATP + Sedoheptulose 7-phosphate => ADP + proton + Sedoheptulose 1,7-bisphosphate | cytosol | 2.7.1.11 | SMU68_RS07240 | -
XYLTD_Dr: Xylitol Dehydrogenase (D-Xyulose-Forming) | Nicotinamide adenine dinucleotide + xylitol <=> proton + Nicotinamide adenine dinucleotide - reduced + D-xylulose | cytosol | 1.1.1.9 | - | -
XYLK: Xylulokinase | ATP + D-xylulose => ADP + proton + D-xylulose 5-phosphate(2-) | cytosol | 2.7.1.17 | - | -
r0570: 2-Deoxy-D-Ribose 1-Phosphate 1, 5-Phosphomutase Ec:5.4.2.7 | 2-Deoxy-D-ribose 1-phosphate <=> 2-deoxy-D-ribose 5-phosphate(2-) | cytosol | 5.4.2.7 | WP_002285283.1 or SMU68_RS05460 | -